# Cardiolipin Biosynthesis CL(13:0/a-13:0/i-22:0/23:0) (PW272618)

Organism: Mus musculus
Category: Metabolic
Propagated by homology from PW198128

## Summary
Cardiolipin (CL) is an important component of the inner mitochondrial membrane where it constitutes about 20% of the total lipid composition. It is essential for the optimal function of numerous enzymes that are involved in mitochondrial energy metabolism (Wikipedia). Cardiolipin biosynthesis occurs mainly in the mitochondria, but there also exists an alternative synthesis route for CDP-diacylglycerol that takes place in the endoplasmic reticulum. This second route may supplement this pathway. All membrane-localized enzymes are coloured dark green in the image. First, dihydroxyacetone phosphate (or glycerone phosphate) from glycolysis is used by the cytosolic enzyme glycerol-3-phosphate dehydrogenase [NAD(+)] to synthesize sn-glycerol 3-phosphate. Second, the mitochondrial outer membrane enzyme glycerol-3-phosphate acyltransferase esterifies an acyl-group to the sn-1 position of sn-glycerol 3-phosphate to form 1-acyl-sn-glycerol 3-phosphate (lysophosphatidic acid or LPA). Third, the enzyme 1-acyl-sn-glycerol-3-phosphate acyltransferase converts LPA into phosphatidic acid (PA or 1,2-diacyl-sn-glycerol 3-phosphate) by esterifying an acyl-group to the sn-2 position of the glycerol backbone. PA is then transferred to the inner mitochondrial membrane to continue cardiolipin synthesis. Fourth, magnesium-dependent phosphatidate cytidylyltransferase catalyzes the conversion of PA into CDP-diacylglycerol. Fifth, CDP-diacylglycerol--glycerol-3-phosphate 3-phosphatidyltransferase synthesizes phosphatidylglycerophosphate (PGP). Sixth, phosphatidylglycerophosphatase and protein-tyrosine phosphatase dephosphorylates PGP to form phosphatidylglycerol (PG). Last, cardiolipin synthase catalyzes the synthesis of cardiolipin by transferring a phosphatidyl group from a second CDP-diacylglycerol to PG. It requires a divalent metal cation cofactor.